# Cardiolipin Biosynthesis CL(i-12:0/18:2(9Z,11Z)/a-25:0/18:2(9Z,11Z))[rac] (PW625140)

Organism: Rattus norvegicus
Category: Metabolic
Propagated by homology from PW359386

## Description
Cardiolipin (CL) is an important component of the inner mitochondrial membrane where it constitutes about 20% of the total lipid composition. It is essential for the optimal function of numerous enzymes that are involved in mitochondrial energy metabolism (Wikipedia). Cardiolipin biosynthesis occurs mainly in the mitochondria, but there also exists an alternative synthesis route for CDP-diacylglycerol that takes place in the endoplasmic reticulum. This second route may supplement this pathway. All membrane-localized enzymes are coloured dark green in the image. First, dihydroxyacetone phosphate (or glycerone phosphate) from glycolysis is used by the cytosolic enzyme glycerol-3-phosphate dehydrogenase [NAD(+)] to synthesize sn-glycerol 3-phosphate. Second, the mitochondrial outer membrane enzyme glycerol-3-phosphate acyltransferase esterifies an acyl-group to the sn-1 position of sn-glycerol 3-phosphate to form 1-acyl-sn-glycerol 3-phosphate (lysophosphatidic acid or LPA). Third, the enzyme 1-acyl-sn-glycerol-3-phosphate acyltransferase converts LPA into phosphatidic acid (PA or 1,2-diacyl-sn-glycerol 3-phosphate) by esterifying an acyl-group to the sn-2 position of the glycerol backbone. PA is then transferred to the inner mitochondrial membrane to continue cardiolipin synthesis. Fourth, magnesium-dependent phosphatidate cytidylyltransferase catalyzes the conversion of PA into CDP-diacylglycerol. Fifth, CDP-diacylglycerol--glycerol-3-phosphate 3-phosphatidyltransferase synthesizes phosphatidylglycerophosphate (PGP). Sixth, phosphatidylglycerophosphatase and protein-tyrosine phosphatase dephosphorylates PGP to form phosphatidylglycerol (PG). Last, cardiolipin synthase catalyzes the synthesis of cardiolipin by transferring a phosphatidyl group from a second CDP-diacylglycerol to PG. It requires a divalent metal cation cofactor.

## Proteins
Glycerol-3-phosphate dehydrogenase [NAD(+)], cytoplasmic (Gpd1, Q5I0F4); Phosphatidate cytidylyltransferase 2 (Cds2, Q91XU8); Phosphatidylglycerophosphatase and protein-tyrosine phosphatase 1 (Ptpmt1, P0C089); Glycerol-3-phosphate acyltransferase; 1-Acyl-sn-glycerol-3-phosphate acyltransferase epsilon; CDP-diacylglycerol--glycerol-3-phosphate 3-phosphatidyltransferase, mitochondrial; Cardiolipin synthase

## Genes in the diagram
Gpd1l, Gpat2, Agpat3, Pgs1, Crls1

## Metabolites
(9Z,11Z)-Octadecadienoyl-CoA; CDP-DG(a-25:0/18:2(9Z,11Z)); CDP-DG(i-12:0/18:2(9Z,11Z)); Coenzyme A; Cytidine monophosphate; Cytidine triphosphate; Dihydroxyacetone phosphate; Glycerol 3-phosphate; Hydrogen Ion; Isododecanoyl-CoA; LysoPA(i-12:0/0:0); NAD; NADH; PA(i-12:0/18:2(9Z,11Z)); PG(16:0/16:0); PGP(i-12:0/18:2(9Z,11Z)); Phosphate; Pyrophosphate; Water

## Reactions among these elements
1. Dihydroxyacetone phosphate + NADH => Glycerol 3-phosphate + NAD; catalysed by Glycerol-3-phosphate dehydrogenase [NAD(+)], cytoplasmic
2. Isododecanoyl-CoA + Glycerol 3-phosphate => Coenzyme A + LysoPA(i-12:0/0:0); catalysed by Glycerol-3-phosphate acyltransferase
3. LysoPA(i-12:0/0:0) + (9Z,11Z)-Octadecadienoyl-CoA => PA(i-12:0/18:2(9Z,11Z)) + Coenzyme A; catalysed by 1-Acyl-sn-glycerol-3-phosphate acyltransferase epsilon
4. Cytidine triphosphate + PA(i-12:0/18:2(9Z,11Z)) => Pyrophosphate + CDP-DG(i-12:0/18:2(9Z,11Z)); catalysed by Phosphatidate cytidylyltransferase 2
5. CDP-DG(i-12:0/18:2(9Z,11Z)) + Glycerol 3-phosphate => PGP(i-12:0/18:2(9Z,11Z)) + Cytidine monophosphate; catalysed by CDP-diacylglycerol--glycerol-3-phosphate 3-phosphatidyltransferase, mitochondrial